1,5-anhydrofructose degradation in an organism or community that the file does not name
Subsystem of SGB_006 (petemeng/metagenomics-best-practices), a genome-scale metabolic model of an organism or community that the file does not name. It holds 5 reactions and 1 gene.

1. D-glucose-6-phosphate aldose-ketose-isomerase, EC 5.3.1.9
   D-glucose-6-phosphate <-> D-fructose-6-phosphate  (cytosol)
   Genes: SGB_006__k141_396_6
   KEGG R00771; MetaNetX MNXR106678

2. beta-D-Glucose 6-phosphate ketol-isomerase, EC 5.3.1.9
   beta-D-Glucose 6-phosphate <-> D-fructose-6-phosphate  (cytosol)
   Genes: SGB_006__k141_396_6

3. ATP:D-mannose 6-phosphotransferase, EC 2.7.1.7
   ATP + D-Mannose -> H+ + ADP + D-mannose-6-phosphate  (cytosol)
   KEGG R01326; MetaNetX MNXR95795

4. alpha-D-Glucose 6-phosphate ketol-isomerase, EC 5.3.1.9
   D-glucose-6-phosphate <-> beta-D-Glucose 6-phosphate  (cytosol)
   Genes: SGB_006__k141_396_6

5. alpha-D-Glucose 6-phosphate ketol-isomerase, EC 5.3.1.9
   6-O-phosphonato-alpha-D-glucopyranose <-> 6-O-phosphonato-beta-D-fructofuranose  (cytosol)
   Genes: SGB_006__k141_396_6